YL44 (AGStecher/OMM12-Resource): acyl-[acyl-carrier protein] thioesterase pathway
Organism: Akkermansia muciniphila
6 reactions and 2 genes.

reaction | equation | compartment | EC | gene rule | PMID
rxn06556_c0: Dodecanoyl-[acyl-carrier-protein] hydrolase | H2O + Dodecanoyl-ACP -> H+ + ACP + ddca | cytosol | 3.1.2.21 | QQR33034_1 or QQR34396_1 | -
rxn08433_c0: fatty-acyl-ACP hydrolase | H2O + Decanoyl-ACP -> H+ + ACP + Decanoate | cytosol | 3.1.2.14 | - | -
rxn08434_c0: fatty-acyl-ACP hydrolase | H2O + Myristoyl-ACP -> H+ + ACP + Myristic acid | cytosol | 3.1.2.14 | - | -
rxn08438_c0: fatty-acyl-ACP hydrolase | H2O + Octanoyl-ACP -> H+ + ACP + octanoate | cytosol | 3.1.2.14 | - | -
rxn09456_c0: fatty-acyl-ACP hydrolase | H2O + Octadecanoyl-ACP -> H+ + ACP + ocdca | cytosol | 3.1.2.14 | - | -
rxn34724_c0: RXN-9548 | H2O + Stearoyl-[acyl-carrier protein] -> H+ + ACP + ocdca | cytosol | 3.1.2.14 | - | -

Genes: QQR33034_1, QQR34396_1